A KEGG organism pathway
Organism: Actinomyces sp. 432 (Prokaryotes > Bacteria > Actinomycetota > Actinomyces)
Genes are placed on KEGG's reference pathway by orthology. The organism may not use every step.
Only part of this genome's gene assignments is listed here.

[Reaction sequence 1 (genes listed for only part of it)]
1) D-Glucose 1-phosphate => dTDP-glucose. dTTP + D-Glucose 1-phosphate <=> Diphosphate + dTDP-glucose (R02328, EC 2.7.7.24). Catalysed by glucose-1-phosphate thymidylyltransferase: rfbA (CWT12_09225).
2) dTDP-glucose => dTDP-4-oxo-6-deoxy-D-glucose. dTDP-glucose <=> dTDP-4-oxo-6-deoxy-D-glucose + H2O (R06513, EC 4.2.1.46). Catalysed by dTDP-glucose 4,6-dehydratase: rfbB (CWT12_09315).
3) dTDP-4-oxo-6-deoxy-D-glucose => dTDP-4-dehydro-beta-L-rhamnose. Reaction R06514.
4) dTDP-4-dehydro-beta-L-rhamnose => dTDP-L-rhamnose. Reaction R02777.

The pathway described above: Polyketide sugar unit biosynthesis - Actinomyces sp. 432
KEGG pathway actz00523
Class: Metabolism > Metabolism of terpenoids and polyketides

[Modules complete in this genome]
dTDP-L-Rha biosynthesis, Glc-1P => dTDP-L-Rha (M00793)
